One subsystem of SRR9206144.asm1 (Gibbons-Lab/2021_microbiome_course_data), a genome-scale metabolic model of an organism or community that the file does not name: 6 reactions and 11 genes.
The model file names no subsystems; reactions are grouped by the subsystem or pathway that their identifiers have in BiGG, VMH, KEGG or MetaCyc, so a group may be only a fragment of its pathway.

- Dihydroxyacetone phosphate → Methylglyoxal + Phosphate in the cytosol. Methylglyoxal synthase (EC 4.2.3.3), encoded by k141_56_8 (can also be spontaneous). Rhea 17937, 17938; KEGG R01016; MetaNetX MNXR101551.
- H+ + Methylglyoxal + NADPH → Acetol cytosol + NADP+ in the cytosol. Aldose reductase (methylglyoxal) (EC 1.1.1.-), encoded by k141_111_8 or k141_154_2 or k141_154_5 or k141_47_19 or k141_54_47 or k141_67_66 or k141_70_25. Rhea 27986, 27987; KEGG R02528; MetaNetX MNXR95788.
- H+ + Methylglyoxal + NADH → D-Lactaldehyde + NAD+ in the cytosol. D-Lactaldehyde:NAD+ 1-oxidoreductase (EC 1.1.1.78, 1.1.1.79), encoded by k141_154_5. Rhea 24528, 24529; KEGG R02527; MetaNetX MNXR101008.
- H+ + D-Lactaldehyde + NADH ⇌ (R)-Propane-1,2-diol + NAD+ in the cytosol. Lacaldehyde reductase (R-propane-1,2-diol forming) (EC 1.1.1.77), encoded by k141_154_5 or k141_91_66. Rhea 23872, 23873; KEGG R03080; MetaNetX MNXR95713.
- Reduced glutathione + Methylglyoxal → (R)-S-Lactoylglutathione in the cytosol. Lactoylglutathione lyase (EC 4.4.1.5), encoded by k141_65_35. Rhea 19069, 19070; KEGG R02530; MetaNetX MNXR100355.
- H2O + (R)-S-Lactoylglutathione → Reduced glutathione + H+ + D-Lactate in the cytosol. Hydroxyacylglutathione hydrolase (EC 3.1.2.6), encoded by k141_123_98. Rhea 25245, 25246; KEGG R01736; MetaNetX MNXR100353.

Subsystem: Methylglyoxal Metabolism